# De Novo Triacylglycerol Biosynthesis TG(21:0/13:0/i-14:0) (SMP0102149, PW103189)

Organism: Mus musculus
Category: Metabolic

## Summary
A triglyceride (TG, triacylglycerol, TAG, or triacylglyceride) is an ester derived from glycerol and three fatty acids. Triglycerides are the main constituents of body fat in humans and other animals, as well as vegetable fat. They are also present in the blood to enable the bidirectional transference of adipose fat and blood glucose from the liver, and are a major component of human skin oils (Wikipedia). De novo biosynthesis of triglycerides is also known as the phosphatidic acid pathway, and it is mainly associated with the liver and adipose tissue. All membrane-localized enzymes are coloured dark green in the image. First, dihydroxyacetone phosphate (or glycerone phosphate) from glycolysis is used by the cytosolic enzyme glycerol-3-phosphate dehydrogenase [NAD(+)] to synthesize sn-glycerol 3-phosphate. Second, the mitochondrial outer membrane enzyme glycerol-3-phosphate acyltransferase esterifies an acyl-group to the sn-1 position of sn-glycerol 3-phosphate to form 1-acyl-sn-glycerol 3-phosphate (lysophosphatidic acid or LPA). The next three steps are localized to the endoplasmic reticulum membrane. The enzyme 1-acyl-sn-glycerol-3-phosphate acyltransferase converts LPA into phosphatidic acid (1,2-diacyl-sn-glycerol 3-phosphate) by esterifying an acyl-group to the sn-2 position of the glycerol backbone. Next, magnesium-dependent phosphatidate phosphatase catalyzes the conversion of phosphatidic acid into diacylglycerol. Last, the enzyme diacylglycerol O-acyltransferase synthesizes triacylglycerol from diacylglycerol and a fatty acyl-CoA.

## Steps
1. NADH + Dihydroxyacetone phosphate + Hydrogen Ion => NAD + Glycerol 3-phosphate; catalyst: Glycerol-3-phosphate dehydrogenase [NAD(+)], cytoplasmic (Gpd1)
2. Heneicosanoyl-CoA + Glycerol 3-phosphate => Coenzyme A + LPA(21:0/0:0); catalyst: Glycerol-3-phosphate acyltransferase 1, mitochondrial (Gpam)
3. Transport: LPA(21:0/0:0) [Mitochondrial Outer Membrane] => LPA(21:0/0:0) [Endoplasmic Reticulum Membrane]
4. LPA(21:0/0:0) + Tridecanoyl-CoA => Coenzyme A + PA(21:0/13:0); catalyst: 1-acyl-sn-glycerol-3-phosphate acyltransferase beta (Agpat2)
5. Water + PA(21:0/13:0) => Phosphate + DG(21:0/13:0/0:0); catalyst: Phosphatidate phosphatase LPIN1 (Lpin1)
6. Isotetradecanoyl-CoA + DG(21:0/13:0/0:0) => Coenzyme A + TG(21:0/13:0/i-14:0); catalyst: Diacylglycerol O-acyltransferase 1 (Dgat1)

## Linked pathways
Glycolysis via Dihydroxyacetone phosphate

## Proteins
Diacylglycerol O-acyltransferase 1 (Dgat1, Q9Z2A7); Glycerol-3-phosphate acyltransferase 1, mitochondrial (Gpam, Q61586); Phosphatidate phosphatase LPIN1 (Lpin1, Q91ZP3); 1-acyl-sn-glycerol-3-phosphate acyltransferase beta (Agpat2, Q8K3K7); Glycerol-3-phosphate dehydrogenase [NAD(+)], cytoplasmic (Gpd1, P13707)

## Metabolites
Coenzyme A; DG(21:0/13:0/0:0); Dihydroxyacetone phosphate; Glycerol 3-phosphate; Heneicosanoyl-CoA; Hydrogen Ion; Isotetradecanoyl-CoA; LPA(21:0/0:0); NAD; NADH; PA(21:0/13:0); Phosphate; TG(21:0/13:0/i-14:0); Tridecanoyl-CoA; Water